Fatty Acid Degradation in Clostridia bacterium UC5.1-1D10
Subsystem of 1697787.0 (lanl/friendlyNets), a genome-scale metabolic model of Clostridia bacterium UC5.1-1D10. It holds 11 reactions and 6 genes.
The model file names no subsystems; reactions are grouped by the subsystem or pathway that their identifiers have in BiGG, VMH, KEGG or MetaCyc, so a group may be only a fragment of its pathway.

1. Octanoyl-CoA:oxygen 2-oxidoreductase, EC 1.3.3.6, 1.3.99.-, 1.3.99.13
   FAD + Octanoyl-CoA + H+ ⇌ FADH2 + (2E)-Octenoyl-CoA  (cytosol)
   Genes: MCX7920664.1

2. (S)-3-Hydroxybutanoyl-CoA:NAD+ oxidoreductase, EC 1.1.1.211, 1.1.1.35
   NAD + (S)-3-Hydroxybutyryl-CoA ⇌ NADH + H+ + Acetoacetyl-CoA  (cytosol)
   Genes: MCX7922137.1 or MCX7920662.1 or MCX7920837.1 or MCX7920830.1

3. Acetyl-CoA:acetyl-CoA C-acetyltransferase, EC 2.3.1.9
   2 Acetyl-CoA ⇌ CoA + Acetoacetyl-CoA  (cytosol)
   Genes: MCX7920624.1 or MCX7920624.1

4. Lauroyl-CoA:(acceptor) 2,3-oxidoreductase, EC 1.3.3.6, 1.3.99.-, 1.3.99.13
   Lauroyl-CoA + FAD + H+ ⇌ (2E)-Dodecenoyl-CoA + FADH2  (cytosol)
   Genes: MCX7920664.1

5. Decanoyl-CoA:(acceptor) 2,3-oxidoreductase, EC 1.3.3.6, 1.3.99.-, 1.3.99.13
   Decanoyl-CoA + FAD + H+ ⇌ FADH2 + (2E)-Decenoyl-CoA  (cytosol)
   Genes: MCX7920664.1

6. Glutaryl-CoA:(acceptor) 2,3-oxidoreductase (decarboxylating), EC 1.3.99.7
   Glutaryl-CoA + FAD + H+ → Crotonyl-CoA + CO2 + FADH2  (cytosol)
   Genes: MCX7920664.1

7. Butanoyl-CoA:oxygen 2-oxidoreductase, EC 1.3.3.6, 1.3.8.1, 1.3.99.-
   Crotonyl-CoA + FADH2 → Butyryl-CoA + FAD + H+  (cytosol)
   Genes: MCX7920664.1

8. (S)-3-Hydroxybutanoyl-CoA hydro-lyase, EC 4.2.1.-, 4.2.1.17, 4.2.1.55
   (S)-3-Hydroxybutyryl-CoA ⇌ H2O + Crotonyl-CoA  (cytosol)
   Genes: MCX7920837.1 or MCX7920830.1

9. Tetradecanoyl-CoA:(acceptor) 2,3-oxidoreductase, EC 1.3.3.6, 1.3.99.-, 1.3.99.13
   FAD + H+ + Myristoyl-CoA ⇌ (2E)-Tetradecenoyl-CoA + FADH2  (cytosol)
   Genes: MCX7920664.1

10. Palmitoyl-CoA:oxygen 2-oxidoreductase, EC 1.3.3.6, 1.3.8.9, 1.3.99.-
   FAD + H+ + Palmitoyl-CoA ⇌ FADH2 + (2E)-Hexadecenoyl-CoA  (cytosol)
   Genes: MCX7920664.1

11. Hexanoyl-CoA:(acceptor) 2,3-oxidoreductase, EC 1.3.3.6, 1.3.8.1, 1.3.99.-
   FAD + H+ + Hexanoyl-CoA ⇌ (2E)-Hexenoyl-CoA + FADH2  (cytosol)
   Genes: MCX7920664.1